One subsystem of AGORA2 Streptococcus sanguinis SK408, a genome-scale metabolic model of Streptococcus sanguinis SK408, version 2.01: 6 reactions and 4 genes.

1. geranylgeranyltranstransferase, EC 2.5.1.81
   2-trans,6-trans,10-trans-geranylgeranyl diphosphate(3-) + Isopentenyl diphosphate → all-trans-Pentaprenyl diphosphate + Diphosphate  (cytosol)
   Genes: HMPREF9391_RS05080

2. trans-pentaprenyltranstransferase, EC 2.5.1.90
   Isopentenyl diphosphate + all-trans-Pentaprenyl diphosphate → all-trans-Hexaprenyl diphosphate + Diphosphate  (cytosol)
   Genes: HMPREF9391_RS05080

3. trans-hexaprenyltranstransferase, EC 2.5.1.30
   all-trans-Hexaprenyl diphosphate + Isopentenyl diphosphate → all-trans-Heptaprenyl diphosphate + Diphosphate  (cytosol)
   Genes: HMPREF9391_RS05080

4. all-trans-Heptaprenyltransferase, EC 2.5.1.90
   all-trans-Heptaprenyl diphosphate + Isopentenyl diphosphate → all-trans-Octaprenyl diphosphate + Diphosphate  (cytosol)
   Genes: HMPREF9391_RS05080

5. dimethylallyl-diphosphate:leachianone-G 2-dimethylallyltransferase
   Dimethylallyl diphosphate + Leachianone G ⇌ Diphosphate + Sophoraflavanone G  (cytosol)
   Genes: HMPREF9391_RS09690

6. 2-C-methyl-D-erythritol 4-phosphate cytidylyltransferase, EC 2.7.7.60
   2-C-methyl-D-erythritol 4-phosphate + CTP + H+ → 4-(cytidine 5-diphospho)-2-C-methyl-D-erythritol + Diphosphate  (cytosol)
   Genes: WP_002917829.1 or HMPREF9391_RS03480

Genes: HMPREF9391_RS05080, HMPREF9391_RS09690, WP_002917829.1, HMPREF9391_RS03480

Subsystem: Terpenoid backbone biosynthesis